fluoroacetate and fluorothreonine biosynthesis in an organism or community that the file does not name
Subsystem of filtered-Reactions.tbl (DriesClose/Validation-PaRMMoSaHN), a genome-scale metabolic model of an organism or community that the file does not name. It holds 12 reactions and 5 genes.

- Phosphate + Adenosine ⇌ Adenine + Ribose 1-phosphate in the cytosol. Adenosine:phosphate alpha-D-ribosyltransferase (EC 2.4.2.1), encoded by EGBHEG_10585 or EGBHEG_10700 or EGBHEG_16100.
- Phosphate + Deoxyadenosine ⇌ Adenine + deoxyribose-1-phosphate in the cytosol. Deoxyadenosine:orthophosphate ribosyltransferase (EC 2.4.2.1), encoded by EGBHEG_10585 or EGBHEG_10700 or EGBHEG_16100.
- Phosphate + Deoxyguanosine ⇌ Guanine + deoxyribose-1-phosphate in the cytosol. Deoxyguanosine:orthophosphate ribosyltransferase (EC 2.4.2.1), encoded by EGBHEG_10585 or EGBHEG_10700 or EGBHEG_16100.
- Phosphate + Guanosine ⇌ Ribose 1-phosphate + Guanine in the cytosol. guanosine:phosphate alpha-D-ribosyltransferase (EC 2.4.2.1), encoded by EGBHEG_10585 or EGBHEG_10700 or EGBHEG_16100.
- Phosphate + Inosine ⇌ Ribose 1-phosphate + HYXN in the cytosol. inosine:phosphate alpha-D-ribosyltransferase (EC 2.4.2.1), encoded by EGBHEG_10585 or EGBHEG_10700 or EGBHEG_16100.
- Phosphate + Deoxyinosine ⇌ HYXN + deoxyribose-1-phosphate in the cytosol. Deoxyinosine:orthophosphate ribosyltransferase (EC 2.4.2.1), encoded by EGBHEG_10585 or EGBHEG_10700 or EGBHEG_16100.
- Phosphate + Deoxyuridine ⇌ Uracil + deoxyribose-1-phosphate in the cytosol. deoxyuridine:orthophosphate 2-deoxy-D-ribosyltransferase (EC 2.4.2.1), encoded by EGBHEG_10585 or EGBHEG_10700 or EGBHEG_16100.
- Phosphate + Nebularine ⇌ Ribose 1-phosphate + Purine in the cytosol. purine-nucleoside:phosphate ribosyltransferase (EC 2.4.2.1), encoded by EGBHEG_10585 or EGBHEG_10700 or EGBHEG_16100.
- Phosphate + N-Ribosylnicotinamide → H+ + Ribose 1-phosphate + Nicotinamide in the cytosol. N-Ribosylnicotinamide:orthophosphate ribosyltransferase (EC 2.4.2.1), encoded by EGBHEG_10585 or EGBHEG_10700 or EGBHEG_16100.
- Phosphate + Nicotinate D-ribonucleoside → H+ + Ribose 1-phosphate + Niacin in the cytosol. Nicotinate D-ribonucleoside:orthophosphate ribosyltransferase (EC 2.4.2.1), encoded by EGBHEG_10585 or EGBHEG_10700 or EGBHEG_16100.
- Phosphate + Xanthosine → Ribose 1-phosphate + XAN in the cytosol. Xanthosine:orthophosphate ribosyltransferase (EC 2.4.2.1), encoded by EGBHEG_10585 or EGBHEG_10700 or EGBHEG_16100.
- H2O + NAD + Fluoroacetaldehyde ⇌ 2 H+ + NADH + HFA in the cytosol. fluoroacetaldehyde:NAD+ oxidoreductase (EC 1.2.1.69), encoded by EGBHEG_26430 or EGBHEG_26450.